Cardiolipin Biosynthesis CL(i-13:0/18:0/a-21:0/i-24:0) (SMP0697945)

Organism: Rattus norvegicus
Category: Metabolite Pathway / Metabolic
Propagated by homology from SMP0240126

Description:
Cardiolipin (CL) is an important component of the inner mitochondrial membrane where it constitutes about 20% of the total lipid composition. It is essential for the optimal function of numerous enzymes that are involved in mitochondrial energy metabolism (Wikipedia). Cardiolipin biosynthesis occurs mainly in the mitochondria, but there also exists an alternative synthesis route for CDP-diacylglycerol that takes place in the endoplasmic reticulum. This second route may supplement this pathway. All membrane-localized enzymes are coloured dark green in the image. First, dihydroxyacetone phosphate (or glycerone phosphate) from glycolysis is used by the cytosolic enzyme glycerol-3-phosphate dehydrogenase [NAD(+)] to synthesize sn-glycerol 3-phosphate. Second, the mitochondrial outer membrane enzyme glycerol-3-phosphate acyltransferase esterifies an acyl-group to the sn-1 position of sn-glycerol 3-phosphate to form 1-acyl-sn-glycerol 3-phosphate (lysophosphatidic acid or LPA). Third, the enzyme 1-acyl-sn-glycerol-3-phosphate acyltransferase converts LPA into phosphatidic acid (PA or 1,2-diacyl-sn-glycerol 3-phosphate) by esterifying an acyl-group to the sn-2 position of the glycerol backbone. PA is then transferred to the inner mitochondrial membrane to continue cardiolipin synthesis. Fourth, magnesium-dependent phosphatidate cytidylyltransferase catalyzes the conversion of PA into CDP-diacylglycerol. Fifth, CDP-diacylglycerol--glycerol-3-phosphate 3-phosphatidyltransferase synthesizes phosphatidylglycerophosphate (PGP). Sixth, phosphatidylglycerophosphatase and protein-tyrosine phosphatase dephosphorylates PGP to form phosphatidylglycerol (PG). Last, cardiolipin synthase catalyzes the synthesis of cardiolipin by transferring a phosphatidyl group from a second CDP-diacylglycerol to PG. It requires a divalent metal cation cofactor.

References:
PMID 15057822, PMID 22673903, PMID 15489334, PMID 15632090